One subsystem of Path2Models BMID000000141131, a genome-scale metabolic model of Mahella australiensis (strain DSM 15567 / CIP 107919 / 50-1 BON): 4 reactions and 1 gene.
The model assigns no subsystems; reactions are grouped by the KEGG pathway of their KEGG reaction, so a group may be only a fragment of its pathway. Arrows are two-way because the pipeline did not curate directions.

reaction | equation | compartment | EC | gene rule | PMID
N-Formylanthranilate amidohydrolase | H2O + N-formylanthranilate <-> H(+) + anthranilate + formate | intracellular | 3.5.1.9 | Mahau_0325 | -
N-Formyl-L-kynurenine amidohydrolase | H(+) + L-kynurenine zwitterion + formate <-> N-formyl-L-kynurenine zwitterion + H2O | intracellular | 3.5.1.9 | Mahau_0325 | -
Aryl-formylamine amidohydrolase | H2O + 5-hydroxy-N-formylkynurenine <-> H(+) + 5-hydroxy-L-kynurenine + formate | intracellular | 3.5.1.9 | Mahau_0325 | -
R04293 | H2O + quinolinate(2-) <-> cis,cis-2-amino-3-(3-oxoprop-1-enyl)but-2-enedioate | intracellular | - | - | -

Subsystem: Tryptophan metabolism